One subsystem of SRR22360822_bin.23 (ParkinsonLab/Chicken_microbiome), a genome-scale metabolic model of an organism or community that the file does not name: 9 reactions and 3 genes.

1. alpha-D-Glucose 1-phosphate 1,6-phosphomutase, EC 5.4.2.2, 2.7.5.1
   Glucose-1-phosphate ⇌ D-glucose-6-phosphate  (cytosol)
   Genes: k141_161069_5967_4459
   KEGG R08639; MetaNetX MNXR102548

2. D-glucose-6-phosphate aldose-ketose-isomerase, EC 5.3.1.9
   D-glucose-6-phosphate ⇌ D-fructose-6-phosphate  (cytosol)
   Genes: k141_88751_2978_4270
   KEGG R00771; MetaNetX MNXR106678

3. beta-D-Glucose 6-phosphate ketol-isomerase, EC 5.3.1.9
   beta-D-Glucose 6-phosphate ⇌ D-fructose-6-phosphate  (cytosol)
   Genes: k141_88751_2978_4270

4. alpha-D-Glucose 6-phosphate ketol-isomerase, EC 5.3.1.9
   D-glucose-6-phosphate ⇌ beta-D-Glucose 6-phosphate  (cytosol)
   Genes: k141_88751_2978_4270

5. alpha-D-glucose 1,6-phosphomutase, EC 5.4.2.2, 2.7.5.1
   Glucose-1-phosphate ⇌ beta-D-Glucose 6-phosphate  (cytosol)
   Genes: k141_161069_5967_4459

6. D-Ribose 1,5-phosphomutase, EC 5.4.2.7, 2.7.5.6
   Ribose 1-phosphate ⇌ ribose-5-phosphate  (cytosol)
   Genes: k141_161069_5967_4459 or k141_85235_3554_2394
   MetaNetX MNXR106810

7. alpha-D-Hexose 1-phosphate 1,6-phosphomutase, EC 5.4.2.2, 2.7.5.1
   alpha-D-Hexose 1-phosphate ⇌ alpha-D-Hexose 6-phosphate  (cytosol)
   Genes: k141_161069_5967_4459
   KEGG R03319; MetaNetX MNXR108091

8. D-Ribose 1,5-phosphomutase, EC 5.4.2.7, 2.7.5.6
   Ribose 1-phosphate ⇌ alpha-D-Ribose 5-phosphate  (cytosol)
   Genes: k141_161069_5967_4459 or k141_85235_3554_2394

9. alpha-D-Glucose 6-phosphate ketol-isomerase, EC 5.3.1.9
   6-O-phosphonato-alpha-D-glucopyranose ⇌ 6-O-phosphonato-beta-D-fructofuranose  (cytosol)
   Genes: k141_88751_2978_4270

Subsystem: sucrose degradation IV (sucrose phosphorylase)